Glycerolipid metabolism in an organism or community that the file does not name
Subsystem of Aliivibrio_sp_A10_bc56_testmultiplegenomes (TheMEMOLab/SalmonMicrobialGenomeAtlas_SMGA), a genome-scale metabolic model of an organism or community that the file does not name. It holds 3 reactions and 8 genes.
The model file names no subsystems; reactions are grouped by the subsystem or pathway that their identifiers have in BiGG, VMH, KEGG or MetaCyc, so a group may be only a fragment of its pathway.

1. ATP glycerol 3 phosphotransferase, EC 2.7.1.30
   ATP + Glycerol → H+ + ADP + Glycerol 3-phosphate  (cytosol)
   Genes: Aliivibrio_sp._A10_bc56__testmultiplegenomes.RAST.CDS.3806

2. Glycerol NAD plus oxidoreductase, EC 1.1.1.-, 1.1.1.1, 1.1.1.21
   Nicotinamide adenine dinucleotide + Glycerol ⇌ H+ + Nicotinamide adenine dinucleotide - reduced + D-Glyceraldehyde  (cytosol)
   Genes: Aliivibrio_sp._A10_bc56__testmultiplegenomes.RAST.CDS.2006 or Aliivibrio_sp._A10_bc56__testmultiplegenomes.RAST.CDS.2193 or Aliivibrio_sp._A10_bc56__testmultiplegenomes.RAST.CDS.2280 or Aliivibrio_sp._A10_bc56__testmultiplegenomes.RAST.CDS.4133 or Aliivibrio_sp._A10_bc56__testmultiplegenomes.RAST.CDS.4131

3. D Glyceraldehyde NAD plus oxidoreductase, EC 1.2.1.3
   H2O + Nicotinamide adenine dinucleotide + D-Glyceraldehyde → 2 H+ + Nicotinamide adenine dinucleotide - reduced + glyc_R  (cytosol)
   Genes: Aliivibrio_sp._A10_bc56__testmultiplegenomes.RAST.CDS.170 or Aliivibrio_sp._A10_bc56__testmultiplegenomes.RAST.CDS.2190

Genes: Aliivibrio_sp._A10_bc56__testmultiplegenomes.RAST.CDS.3806, Aliivibrio_sp._A10_bc56__testmultiplegenomes.RAST.CDS.2006, Aliivibrio_sp._A10_bc56__testmultiplegenomes.RAST.CDS.2193, Aliivibrio_sp._A10_bc56__testmultiplegenomes.RAST.CDS.2280, Aliivibrio_sp._A10_bc56__testmultiplegenomes.RAST.CDS.4133, Aliivibrio_sp._A10_bc56__testmultiplegenomes.RAST.CDS.4131, Aliivibrio_sp._A10_bc56__testmultiplegenomes.RAST.CDS.170, Aliivibrio_sp._A10_bc56__testmultiplegenomes.RAST.CDS.2190